# Flagellar assembly - Burkholderia pseudomallei HBPUB10134a
KEGG pathway bpsh02040
Organism: Burkholderia pseudomallei HBPUB10134a (Prokaryotes > Bacteria > Betaproteobacteria > Burkholderia)
Derived from the reference map by orthology, which does not show that the pathway is active here.
Class: Cellular Processes > Cell motility

[Genes]
  fliE (DR55_858): flagellar hook-basal body complex protein FliE [K02408]
  fliF (DR55_859): flagellar M-ring protein FliF [K02409]
  fliG (DR55_860): flagellar motor switch protein FliG [K02410]
  DR55_861: flagellar assembly FliH family protein [K02411]
  fliI (DR55_862): flagellar protein export ATPase FliI [K02412; EC 7.4.2.8]
  fliJ (DR55_863): flagellar export protein FliJ [K02413]
  DR55_864: flagellar hook-length control FliK family protein [K02414]
  DR55_1047: flagellar basal body-associated FliL family protein [K02415]
  fliM (DR55_1046): flagellar motor switch protein FliM [K02416]
  fliN (DR55_1045): flagellar motor switch protein FliN [K02417]
  fliO (DR55_1044): flagellar biosynthetic protein FliO [K02418]
  fliP (DR55_1043): flagellar biosynthetic protein FliP [K02419]
  fliQ (DR55_1042): flagellar biosynthetic protein FliQ [K02420]
  fliR (DR55_1041): flagellar biosynthetic protein FliR [K02421]
  flhA (DR55_1207): flagellar biosynthesis protein FlhA [K02400]
  flhB (DR55_1206): flagellar biosynthetic protein FlhB [K02401]
  flgA (DR55_820): flagella basal body P-ring formation protein FlgA [K02386]
  flgB (DR55_819): flagellar basal-body rod protein FlgB [K02387]
  flgC (DR55_818): flagellar basal-body rod protein FlgC [K02388]
  DR55_817: hypothetical protein [K02389]
  DR55_816: flagellar hook-basal body family protein [K02390]
  flgF (DR55_815): flagellar basal-body rod protein FlgF [K02391]
  flgF (DR55_814): flagellar basal-body rod protein FlgF [K02392]
  DR55_813: flagellar L-ring family protein [K02393]
  DR55_812: flagellar P-ring family protein [K02394]
  flgJ (DR55_811): flagellar rod assembly protein/muramidase FlgJ [K02395]
  flgK (DR55_809): flagellar hook-associated protein FlgK [K02396]
  flgL (DR55_808): flagellar hook-associated protein 3 [K02397]
  DR55_1182: hypothetical protein [K02406]
  DR55_1181: flagellar hook-associated family protein [K02407]
  DR55_4475: flagellar hook-associated family protein [K02407]
  fliS (DR55_857): flagellar protein FliS [K02422]
  DR55_1180: flagellar FliT family protein [K02423]
  DR55_856: flagellar FliT family protein [K02423]
  motA (DR55_1192): flagellar motor stator protein MotA [K02556]
  motB (DR55_1193): motility protein B [K02557]
  flgM (DR55_821): flagellar biosynthesis anti-sigma factor FlgM [K02398]
  DR55_822: flgN family protein [K02399]
  DR55_1905: bacterial extracellular solute-binding s, 3 family protein [K02424]
  DR55_2972: bacterial extracellular solute-binding s, 3 family protein [K02424]
  rpoD (DR55_3509): RNA polymerase sigma factor RpoD [K03086]
  DR55_521: RNA polymerase sigma factor, sigma-70 family protein [K03086]
  DR55_954: RNA polymerase sigma factor, sigma-70 family protein [K03086]
  DR55_1190: flagellar transcriptional activator family protein [K02403]
  DR55_1750: flagellar transcriptional activator family protein [K02403]
  flhC (DR55_1191): flagellar transcriptional regulator FlhC [K02402]
  rpoN (DR55_545): RNA polymerase sigma-54 factor [K03092]
  rpoN (DR55_5515): RNA polymerase sigma-54 factor [K03092]
  DR55_1210: RNA polymerase sigma factor, FliA/WhiG family protein [K02405]
